Generated by homology with MetaCyc database (JunGeng/Microbiota-D3): inosine-5'-phosphate biosynthesis III
Organism: Streptococcus vestibularis ATCC 49124
4 reactions and 4 genes.

1. inosine monophosphate cyclohydrolase;IMP cyclohydrolase, EC 3.5.4.10
   IMP + H2O <-> 5-formamido-1-(5-phospho-D-ribosyl)-imidazole-4-carboxamide  (system)
   Genes: WP_003098259.1
   Rhea 18448; KEGG R01127

2. N5-carboxyaminoimidazole ribonucleotide mutase, EC 5.4.99.18
   N5-carboxyaminoimidazole ribonucleotide -> 5-amino-1-(5-phospho-D-ribosyl)imidazole-4-carboxylate  (system)
   Genes: WP_003098268.1
   Evidence: PMID 8117684
   Rhea 13194; KEGG R07405

3. phosphoribosylaminoimidazole-succinocarboxamide synthase;phosphoribosylamidoimidazole-succinocarboxamide synthetase, EC 6.3.2.6
   ATP + L-aspartate + 5-amino-1-(5-phospho-D-ribosyl)imidazole-4-carboxylate -> ADP + 5'-phosphoribosyl-4-(N-succinocarboxamide)-5-aminoimidazole + H+ + phosphate  (system)
   Genes: WP_003098245.1
   Rhea 22628; KEGG R04591

4. adenylosuccinate lyase;SAICAR lyase;5'-phosphoribosyl-4-(N-succinocarboxamide)-5-aminoimidazole lyase, EC 4.3.2.2
   5'-phosphoribosyl-4-(N-succinocarboxamide)-5-aminoimidazole <-> 5-amino-1-(5-phospho-D-ribosyl)imidazole-4-carboxamide + fumarate  (system)
   Genes: purB [WP_003098279.1]
   Rhea 23923; KEGG R04559